One subsystem of MGYG000315127.gff (ParkinsonLab/ChickenGIT_modeling), a genome-scale metabolic model of an organism or community that the file does not name: 18 reactions and 2 genes.

reaction | equation | compartment | EC | gene rule | PMID
ATP:acetate phosphotransferase | ATP + Acetate <=> ADP + Acetylphosphate | cytosol | 2.7.2.1 | MGYG000315127_33_3362_2190 | -
Ethanol:NAD+ oxidoreductase | NAD + Ethanol <=> H+ + NADH + Acetaldehyde | cytosol | 1.1.1.1 | MGYG000315127_13_34550_35692 | -
Glycerol:NAD+ oxidoreductase | NAD + Glycerol <=> H+ + NADH + D-Glyceraldehyde | cytosol | 1.1.1.1 | MGYG000315127_13_34550_35692 | -
Retinol:NAD+ oxidoreductase | NAD + Retinol <=> H+ + NADH + Retinal | cytosol | 1.1.1.1 | MGYG000315127_13_34550_35692 | -
Propane-1,3-diol:NAD+ 1-oxidoreductase | H+ + NADH + Propanal <=> NAD + Optal | cytosol | 1.1.1.202 | MGYG000315127_13_34550_35692 | -
Phenylethylalcohol:NAD+ oxidoreductase | NAD + 2-phenylethanol <=> H+ + NADH + alpha-Tolualdehyde | cytosol | 1.1.1.1 | MGYG000315127_13_34550_35692 | -
4-Hydroxyphenylethanol:NAD+ oxidoreductase | NAD + Tyrosol <=> H+ + NADH + 4-Hydroxyphenylacetaldehyde | cytosol | 1.1.1.1 | MGYG000315127_13_34550_35692 | -
rxn03282 | NAD + 5beta-Cholestane-3alpha,7alpha,26-triol <=> H+ + NADH + 3alpha,7alpha-Dihydroxy-5beta-cholestan-26-al | cytosol | 1.1.1.1 | MGYG000315127_13_34550_35692 | -
3,4-Dihydroxyphenylethyleneglycol:NAD+ oxidoreductase | NAD + 3,4-Dihydroxyphenylethyleneglycol <=> H+ + NADH + 3,4-Dihydroxymandelaldehyde | cytosol | 1.1.1.1 | MGYG000315127_13_34550_35692 | -
3-Methylbutanol:NAD(P) oxidoreductase | NAD + Isoamyl alcohol <=> H+ + NADH + 3-Methylbutanal | cytosol | 1.1.1.1 | MGYG000315127_13_34550_35692 | -
1-hydroxymethylnaphthalene:NAD+ oxidoreductase | NAD + 1-Naphthalenemethanol <=> H+ + NADH + 1-Naphthaldehyde | cytosol | 1.1.1.1 | MGYG000315127_13_34550_35692 | -
(2-naphthyl)methanol:NAD+ oxidoreductase | NAD + (2-Naphthyl)methanol <=> H+ + NADH + 2-Naphthaldehyde | cytosol | 1.1.1.1 | MGYG000315127_13_34550_35692 | -
Trichloroethanol:NAD+ oxidoreductase | H+ + NADH + Chloral hydrate => H2O + NAD + Trichloroethanol | cytosol | 1.1.1.1 | MGYG000315127_13_34550_35692 | -
alcophosphamide:NAD+ oxidoreductase | H+ + NADH + Aldophosphamide <=> NAD + Alcophosphamide | cytosol | 1.1.1.1 | MGYG000315127_13_34550_35692 | -
2-phenyl-1,3-propanediol monocarbamate:NAD+ oxidoreductase | NAD + 2-Phenyl-1,3-propanediol monocarbamate <=> H+ + NADH + 3-Carbamoyl-2-phenylpropionaldehyde | cytosol | 1.1.1.1 | MGYG000315127_13_34550_35692 | -
4-hydroxy-5-phenyltetrahydro-1,3-oxazin-2-one:NAD+ oxidoreductase | NAD + 4-Hydroxy-5-phenyltetrahydro-1,3-oxazin-2-one <=> H+ + NADH + 5-Phenyl-1,3-oxazinane-2,4-dione | cytosol | 1.1.1.1 | MGYG000315127_13_34550_35692 | -
trans-3-Chloro-2-propene-1-ol:NAD+ oxidoreductase | NAD + trans-3-Chloro-2-propene-1-ol <=> H+ + NADH + 3-Chloroallyl aldehyde | cytosol | 1.1.1.1 | MGYG000315127_13_34550_35692 | -
cis-3-Chloro-2-propene-1-ol:NAD+ oxidoreductase | NAD + cis-3-Chloro-2-propene-1-ol <=> H+ + NADH + cis-3-Chloroallyl aldehyde | cytosol | 1.1.1.1 | MGYG000315127_13_34550_35692 | -

Genes: MGYG000315127_33_3362_2190, MGYG000315127_13_34550_35692

Subsystem: ethanolamine utilization